Purine metabolism in an organism or community that the file does not name
Subsystem of iAM957_Single-cell_model (extrevaro/CYANICA), a genome-scale metabolic model of an organism or community that the file does not name. It holds 62 reactions and 50 genes.

1. ADPribose diphosphatase
   H2O + ADPribose → 2 H+ + AMP + alpha-D-Ribose 5-phosphate  (cytosol)
   Genes: Av_0948 or Av_1798

2. phosphoribosylaminoimidazole carboxylase (mutase rxn)
   5-amino-1-(5-phospho-D-ribosyl)imidazole-4-carboxylate ⇌ 5-phosphoribosyl-5-carboxyaminoimidazole  (cytosol)
   Genes: Av_2953

3. phosphoribosylaminoimidazolesuccinocarboxamide synthase
   ATP + 5-amino-1-(5-phospho-D-ribosyl)imidazole-4-carboxylate + L-Aspartate ⇌ ADP + H+ + Phosphate + (S)-2-[5-Amino-1-(5-phospho-D-ribosyl)imidazole-4-carboxamido]succinate  (cytosol)
   Genes: Av_0093

4. adenylosuccinate lyase
   (S)-2-[5-Amino-1-(5-phospho-D-ribosyl)imidazole-4-carboxamido]succinate ⇌ Fumarate + 5-Amino-1-(5-Phospho-D-ribosyl)imidazole-4-carboxamide  (cytosol)
   Genes: Av_3410

5. adenine phosphoribosyltransferase
   Diphosphate + 5-Amino-1-(5-Phospho-D-ribosyl)imidazole-4-carboxamide ⇌ 5-Phospho-alpha-D-ribose 1-diphosphate + C04051  (cytosol)
   Genes: Av_2470

6. glutamine phosphoribosyldiphosphate amidotransferase
   H2O + 5-Phospho-alpha-D-ribose 1-diphosphate + L-Glutamine → Diphosphate + L-Glutamate + 5-Phospho-beta-D-ribosylamine  (cytosol)
   Genes: Av_3637

7. phosphoribosylglycinamide synthase
   ATP + Glycine + 5-Phospho-beta-D-ribosylamine → ADP + H+ + Phosphate + N1-(5-Phospho-D-ribosyl)glycinamide  (cytosol)
   Genes: Av_3227

8. phosphoribosylglycinamide formyltransferase
   10-Formyltetrahydrofolate + N1-(5-Phospho-D-ribosyl)glycinamide ⇌ H+ + 5,6,7,8-Tetrahydrofolate + N2-Formyl-N1-(5-phospho-D-ribosyl)glycinamide  (cytosol)
   Genes: Av_0564 or Av_3022

9. phosphoribosylformylglycinamidine synthase
   ATP + H2O + L-Glutamine + N2-Formyl-N1-(5-phospho-D-ribosyl)glycinamide → ADP + H+ + Phosphate + L-Glutamate + 2-(Formamido)-N1-(5-phospho-D-ribosyl)acetamidine  (cytosol)
   Genes: Av_0406 and Av_0407 and Av_3636

10. phosphoribosylaminoimidazole synthase
   ATP + 2-(Formamido)-N1-(5-phospho-D-ribosyl)acetamidine → ADP + 2 H+ + Phosphate + 5-amino-1-(5-phospho-D-ribosyl)imidazole  (cytosol)
   Genes: Av_3213

11. phosphoribosylaminoimidazole carboxylase
   ATP + Bicarbonate + 5-amino-1-(5-phospho-D-ribosyl)imidazole → ADP + H+ + Phosphate + 5-phosphoribosyl-5-carboxyaminoimidazole  (cytosol)
   Genes: Av_4308

12. phosphoribosylaminoimidazolecarboxamide formyltransferase
   10-Formyltetrahydrofolate + 5-Amino-1-(5-Phospho-D-ribosyl)imidazole-4-carboxamide ⇌ 5,6,7,8-Tetrahydrofolate + 5-Formamido-1-(5-phospho-D-ribosyl)imidazole-4-carboxamide  (cytosol)
   Genes: Av_3818

13. IMP cyclohydrolase
   H2O + IMP ⇌ 5-Formamido-1-(5-phospho-D-ribosyl)imidazole-4-carboxamide  (cytosol)
   Genes: Av_3818

14. adenine phosphoribosyltransferase
   5-Phospho-alpha-D-ribose 1-diphosphate + Adenine → Diphosphate + AMP  (cytosol)
   Genes: Av_2470

15. adenine phosphoribosyltransferase
   5-Phospho-alpha-D-ribose 1-diphosphate + Guanine → Diphosphate + GMP  (cytosol)
   Genes: Av_2470

16. guanylate kinase (GMP:ATP)
   ATP + GMP ⇌ ADP + GDP  (cytosol)
   Genes: Av_1475

17. 5'-nucleotidase (GMP)
   H2O + GMP → Phosphate + Guanosine  (cytosol)
   Genes: Av_2116 or Av_3836

18. guanosine hydrolase
   H2O + Guanosine → D-Ribose + Guanine  (cytosol)
   Genes: Av_3071 or Av_3900 or Av_4938

19. guanine deaminase
   H+ + H2O + Guanine → Ammonium + Xanthine  (cytosol)
   Genes: Av_1577 or Av_2029

20. xanthine dehydrogenase
   H2O + NAD+ + Xanthine → H+ + NADH + Urate  (cytosol)
   Genes: Av_C0126 and Av_C0127 and Av_C0128

21. adenylsuccinate lyase
   N6-(1,2-Dicarboxyethyl)-AMP ⇌ AMP + Fumarate  (cytosol)
   Genes: Av_3410

22. nucleoside-diphosphate kinase (ATP:GDP)
   ATP + GDP ⇌ ADP + GTP  (cytosol)
   Genes: Av_3424

23. nucleoside-diphosphate kinase (ATP:dIDP)
   ATP + dIDP ⇌ ADP + dITP  (cytosol)
   Genes: Av_3424

24. Nucleoside triphosphate pyrophosphorylase (ditp)
   H2O + dITP → H+ + Diphosphate + dIMP  (cytosol)
   Genes: Av_2368 or Av_2914

25. nucleoside-diphosphate kinase (ATP:IDP)
   ATP + IDP ⇌ ADP + ITP  (cytosol)
   Genes: Av_3424

26. adenylate cyclase
   ATP → Diphosphate + cAMP  (cytosol)
   Genes: Av_0091 or Av_1972 or Av_2239 or Av_3735 or Av_4645 or Av_4698

27. 3',5'-cyclic-nucleotide phosphodiesterase
   H2O + cAMP → H+ + AMP  (cytosol)
   Genes: Av_0091 or Av_3735

28. guanylate cyclase
   GTP → Diphosphate + cGMP  (cytosol)
   Genes: Av_0091 or Av_1972 or Av_2239 or Av_3735 or Av_4645 or Av_4698

29. 3',5'-cyclic-nucleotide phosphodiesterase
   H2O + cGMP → H+ + GMP  (cytosol)
   Genes: Av_0091 or Av_3735

30. GTP diphosphokinase
   ATP + GTP → H+ + AMP + Guanosine 3'-diphosphate 5'-triphosphate  (cytosol)
   Genes: Av_1993 or Av_4989

31. guanosine-5'-triphosphate,3'-diphosphate diphosphatase
   H2O + Guanosine 3'-diphosphate 5'-triphosphate → H+ + Phosphate + Guanosine 3',5'-bis(diphosphate)  (cytosol)
   Genes: Av_3530

32. ribonucleoside-diphosphate reductase (ADP)
   ADP + Reduced thioredoxin → H2O + Oxidized thioredoxin + dADP  (cytosol)
   Genes: Av_1670

33. nucleoside-diphosphate kinase (ATP:dADP)
   ATP + dADP ⇌ ADP + dATP  (cytosol)
   Genes: Av_3424

34. deoxyadenylate kinase
   ATP + dAMP ⇌ ADP + dADP  (cytosol)
   Genes: Av_0710 or Av_2670

35. ribonucleoside-diphosphate reductase (GDP)
   GDP + Reduced thioredoxin → H2O + Oxidized thioredoxin + dGDP  (cytosol)
   Genes: Av_1670

36. nucleoside-diphosphate kinase (ATP:dGDP)
   ATP + dGDP ⇌ ADP + dGTP  (cytosol)
   Genes: Av_3424

37. deoxyguanylate kinase (dGMP:ATP)
   ATP + dGMP ⇌ ADP + dGDP  (cytosol)
   Genes: Av_1475

38. 5'-nucleotidase (dGMP)
   H2O + dGMP → Phosphate + Deoxyguanosine  (cytosol)
   Genes: Av_2116 or Av_3836

39. 5'-nucleotidase (IMP)
   H2O + IMP → Phosphate + Inosine  (cytosol)
   Genes: Av_2116 or Av_3836

40. Inosine hydrolase
   H2O + Inosine → D-Ribose + Hypoxanthine  (cytosol)
   Genes: Av_3071 or Av_3900 or Av_4938

41. xanthine dehydrogenase
   H2O + NAD+ + Hypoxanthine → H+ + NADH + Xanthine  (cytosol)
   Genes: Av_C0126 and Av_C0127 and Av_C0128

42. 5'-nucleotidase (AMP)
   H2O + AMP → Phosphate + Adenosine  (cytosol)
   Genes: Av_2116 or Av_3836

43. adenosine hydrolase
   H2O + Adenosine → D-Ribose + Adenine  (cytosol)
   Genes: Av_3071 or Av_3900 or Av_4938

44. Adenosine deaminase
   H+ + H2O + Adenosine → Ammonium + Inosine  (cytosol)
   Genes: Av_1344

45. 5'-nucleotidase (dAMP)
   H2O + dAMP → Phosphate + Deoxyadenosine  (cytosol)
   Genes: Av_2116 or Av_3836

46. Deoxyadenosine deaminase
   H+ + H2O + Deoxyadenosine → Ammonium + Deoxyinosine  (cytosol)
   Genes: Av_1344

47. 5'-nucleotidase (UMP)
   H2O + UMP → Phosphate + Uridine  (cytosol)
   Genes: Av_2116 or Av_3836

48. 5'-nucleotidase (dUMP)
   H2O + dUMP → Phosphate + Deoxyuridine  (cytosol)
   Genes: Av_2116 or Av_3836

49. 5'-nucleotidase (CMP)
   H2O + CMP → Phosphate + Cytidine  (cytosol)
   Genes: Av_2116 or Av_3836

50. 5'-nucleotidase (dCMP)
   H2O + dCMP → Phosphate + Deoxycytidine  (cytosol)
   Genes: Av_2116 or Av_3836

51. 5'-nucleotidase (dTMP)
   H2O + dTMP → Phosphate + Thymidine  (cytosol)
   Genes: Av_2116 or Av_3836

52. Nucleoside triphosphate pyrophosphorylase (xtp)
   H2O + XTP → H+ + Diphosphate + Xanthosine 5'-phosphate  (cytosol)
   Genes: Av_2368 or Av_2914

53. 5'-nucleotidase (XMP)
   H2O + Xanthosine 5'-phosphate → Phosphate + Xanthosine  (cytosol)
   Genes: Av_2116 or Av_3836

54. Xanthosine hydrolase
   H2O + Xanthosine → D-Ribose + Xanthine  (cytosol)
   Genes: Av_3071 or Av_3900 or Av_4938

55. GMP synthase
   ATP + H2O + L-Glutamine + Xanthosine 5'-phosphate → 2 H+ + Diphosphate + AMP + L-Glutamate + GMP  (cytosol)
   Genes: Av_1054

56. IMP dehydrogenase
   H2O + NAD+ + IMP → H+ + NADH + Xanthosine 5'-phosphate  (cytosol)
   Genes: Av_2653

57. adenylosuccinate synthase
   GTP + L-Aspartate + IMP → 2 H+ + Phosphate + GDP + N6-(1,2-Dicarboxyethyl)-AMP  (cytosol)
   Genes: Av_2053

58. adenylate kinase
   ATP + AMP ⇌ 2 ADP  (cytosol)
   Genes: Av_0710 or Av_2670

59. ADP:ATP adenylyltransferase
   ATP + ADP + H+ → Phosphate + P1,P4-Bis(5'-adenosyl) tetraphosphate  (cytosol)
   Genes: Av_3329

60. APS:ATP adenylyltransferase
   ATP + Adenosine 5'-phosphosulfate → Sulfate + P1,P4-Bis(5'-adenosyl) tetraphosphate  (cytosol)
   Genes: Av_3329

61. urease
   2 H+ + H2O + Urea → CO2 + 2 Ammonium  (cytosol)
   Genes: Av_3621and Av_3620 and Av_3618

62. 5'-deoxyadenosine nuclosidase
   H2O + 5'-Deoxyadenosine → Adenine + 5'-deoxyribose  (cytosol)